# Cardiolipin Biosynthesis CL(i-13:0/i-17:0/a-21:0/i-19:0) (SMP0058591, PW059516)

Organism: Homo sapiens
Category: Disease

## Description
Cardiolipin (CL) is an important component of the inner mitochondrial membrane where it constitutes about 20% of the total lipid composition. It is essential for the optimal function of numerous enzymes that are involved in mitochondrial energy metabolism. (Wikipedia) Cardiolipin biosynthesis occurs mainly in the mitochondria, but there also exists an alternative synthesis route for CDP-diacylglycerol that takes place in the endoplasmic reticulum. This second route may supplement this pathway. All membrane-localized enzymes are coloured dark green in the image. First, dihydroxyacetone phosphate (or glycerone phosphate) from glycolysis is used by the cytosolic enzyme glycerol-3-phosphate dehydrogenase [NAD(+)] to synthesize sn-glycerol 3-phosphate. Second, the mitochondrial outer membrane enzyme glycerol-3-phosphate acyltransferase esterifies an acyl-group to the sn-1 position of sn-glycerol 3-phosphate to form 1-acyl-sn-glycerol 3-phosphate (lysophosphatidic acid or LPA). Third, the enzyme 1-acyl-sn-glycerol-3-phosphate acyltransferase converts LPA into phosphatidic acid (PA or 1,2-diacyl-sn-glycerol 3-phosphate) by esterifying an acyl-group to the sn-2 position of the glycerol backbone. PA is then transferred to the inner mitochondrial membrane to continue cardiolipin synthesis. Fourth, magnesium-dependent phosphatidate cytidylyltransferase catalyzes the conversion of PA into CDP-diacylglycerol. Fifth, CDP-diacylglycerol--glycerol-3-phosphate 3-phosphatidyltransferase synthesizes phosphatidylglycerophosphate (PGP). Sixth, phosphatidylglycerophosphatase and protein-tyrosine phosphatase dephosphorylates PGP to form phosphatidylglycerol (PG). Last, cardiolipin synthase catalyzes the synthesis of cardiolipin by transferring a phosphatidyl group from a second CDP-diacylglycerol to PG. It requires a divalent metal cation cofactor. Newly synthesized cardiolipins undergo remodeling, a process carried out by the enzyme tafazzin. A mutated tafazzin gene disrupts this post-synthetic remodeling and causes Barth syndrome (BTHS), an X-linked human disease (PMID: 16973164). BTHS patients seem to lack acyl specificity and consequently, many potential cardiolipin species can exist (PMID: 16226238).

## Reactions and transport
1. NADH + Dihydroxyacetone phosphate + Hydrogen Ion => NAD + Glycerol 3-phosphate; catalysed by Glycerol-3-phosphate dehydrogenase [NAD(+)], cytoplasmic (GPD1)
2. Isotridecanoyl-CoA + Glycerol 3-phosphate => Coenzyme A + LPA(i-13:0/0:0); catalysed by Glycerol-3-phosphate acyltransferase 1, mitochondrial (GPAM)
3. LPA(i-13:0/0:0) + Isoheptadecanoyl-CoA => Coenzyme A + PA(i-13:0/i-17:0); catalysed by 1-acyl-sn-glycerol-3-phosphate acyltransferase epsilon (AGPAT5)
4. Cytidine triphosphate + PA(i-13:0/i-17:0) => CDP-DG(i-13:0/i-17:0) + Pyrophosphate; catalysed by Phosphatidate cytidylyltransferase 2 (CDS2); EC 2.7.7.41
5. CDP-DG(i-13:0/i-17:0) + Glycerol 3-phosphate => Cytidine monophosphate + PGP(i-13:0/i-17:0); catalysed by CDP-diacylglycerol--glycerol-3-phosphate 3-phosphatidyltransferase, mitochondrial (PGS1); EC 2.7.8.5
6. Water + PGP(i-13:0/i-17:0) => PG(i-13:0/i-17:0) + Phosphate; catalysed by Phosphatidylglycerophosphatase and protein-tyrosine phosphatase 1 (PTPMT1)
7. CDP-DG(a-21:0/i-19:0) + PG(i-13:0/i-17:0) => Cytidine monophosphate + CL(i-13:0/i-17:0/a-21:0/i-19:0); catalysed by Cardiolipin synthase (CRLS1)

## Linked pathways
Glycolysis via Dihydroxyacetone phosphate

## Proteins
Phosphatidate cytidylyltransferase 2 (CDS2, O95674); Cardiolipin synthase (CRLS1, Q9UJA2); CDP-diacylglycerol--glycerol-3-phosphate 3-phosphatidyltransferase, mitochondrial (PGS1, Q32NB8); Glycerol-3-phosphate acyltransferase 1, mitochondrial (GPAM, Q9HCL2); Glycerol-3-phosphate dehydrogenase [NAD(+)], cytoplasmic (GPD1, P21695); Phosphatidylglycerophosphatase and protein-tyrosine phosphatase 1 (PTPMT1, Q8WUK0); 1-acyl-sn-glycerol-3-phosphate acyltransferase epsilon (AGPAT5, Q9NUQ2)

## Metabolites
CDP-DG(a-21:0/i-19:0); CDP-DG(i-13:0/i-17:0); CL(i-13:0/i-17:0/a-21:0/i-19:0); Coenzyme A; Cytidine monophosphate; Cytidine triphosphate; Dihydroxyacetone phosphate; Glycerol 3-phosphate; Hydrogen Ion; Isoheptadecanoyl-CoA; Isotridecanoyl-CoA; LPA(i-13:0/0:0); NAD; NADH; PA(i-13:0/i-17:0); PG(i-13:0/i-17:0); PGP(i-13:0/i-17:0); Phosphate; Pyrophosphate; Water

## References
PMID 16678169, PMID 21173190, PMID 22409430, PMID 18238778, PMID 16460752, PMID 24549054, PMID 7772607, PMID 14702039, PMID 17974005